One subsystem of T_maritima_iLJ478 (ankueken/network_reduction_by_balanced_complexes), a genome-scale metabolic model of an organism or community that the file does not name: 51 reactions.
The model file names no subsystems; reactions are grouped by the subsystem or pathway that their identifiers have in BiGG, VMH, KEGG or MetaCyc, so a group may be only a fragment of its pathway.

reaction | equation | compartment | EC | gene rule | PMID
4-amino-4-deoxychorismate synthase | Chorismate + L-Glutamine => 4-amino-4-deoxychorismate + L-Glutamate | cytosol | 2.6.1.85 | - | -
4-aminobenzoate synthase | 4-amino-4-deoxychorismate => 4-Aminobenzoate + H+ + Pyruvate | cytosol | 4.1.3.38 | - | -
1-deoxy-D-xylulose 5-phosphate synthase | Glyceraldehyde 3-phosphate + H+ + Pyruvate => CO2 + 1-deoxy-D-xylulose 5-phosphate | cytosol | 2.2.1.7 | - | -
1-deoxy-D-xylulose reductoisomerase | H+ + 1-deoxy-D-xylulose 5-phosphate + NADPH => 2-C-methyl-D-erythritol 4-phosphate + NADP+ | cytosol | 1.1.1.267 | - | -
2-C-methyl-D-erythritol 4-phosphate cytidylyltransferase | 2-C-methyl-D-erythritol 4-phosphate + CTP C9H12N3O14P3 + H+ => 4-(cytidine 5'-diphospho)-2-C-methyl-D-erythritol + Diphosphate | cytosol | 2.7.7.60 | - | -
4-(cytidine 5'-diphospho)-2-C-methyl-D-erythritol kinase | ATP C10H12N5O13P3 + 4-(cytidine 5'-diphospho)-2-C-methyl-D-erythritol => 2-phospho-4-(cytidine 5'-diphospho)-2-C-methyl-D-erythritol + H+ + ADP C10H12N5O10P2 | cytosol | 2.7.1.148 | - | -
2-C-methyl-D-erythritol 2,4-cyclodiphosphate synthase | 2-phospho-4-(cytidine 5'-diphospho)-2-C-methyl-D-erythritol => 2-C-methyl-D-erythritol 2,4-cyclodiphosphate + CMP C9H12N3O8P | cytosol | 4.6.1.12 | - | -
2C-methyl-D-erythritol 2,4 cyclodiphosphate dehydratase | 2-C-methyl-D-erythritol 2,4-cyclodiphosphate + NADH => 1-hydroxy-2-methyl-2-(E)-butenyl 4-diphosphate + H2O + NAD+ | cytosol | - | - | -
1-hydroxy-2-methyl-2-(E)-butenyl 4-diphosphate reductase (ipdp) | H+ + 1-hydroxy-2-methyl-2-(E)-butenyl 4-diphosphate + NADH => H2O + Isopentenyl diphosphate + NAD+ | cytosol | 1.17.1.2 | - | -
Dimethylallyltranstransferase | Dimethylallyl diphosphate + Isopentenyl diphosphate => Geranyl diphosphate + Diphosphate | cytosol | 2.5.1.1 | - | -
Geranyltranstransferase | Geranyl diphosphate + Isopentenyl diphosphate => Farnesyl diphosphate + Diphosphate | cytosol | 2.5.1.10 | - | -
Undecaprenyl diphosphate synthase | Farnesyl diphosphate + 8 Isopentenyl diphosphate => Undecaprenyl diphosphate + 8 Diphosphate | cytosol | 2.5.1, 2.5.1.31, 2.5.1. | - | -
Isopentenyl-diphosphate D-isomerase | Isopentenyl diphosphate => Dimethylallyl diphosphate | cytosol | 5.3.3.2 | - | -
Isopentenyl-diphosphate D-isomerase | Dimethylallyl diphosphate => Isopentenyl diphosphate | cytosol | 5.3.3.2 | - | -
1-deoxy-D-xylulose reductoisomerase | 2-C-methyl-D-erythritol 4-phosphate + NADP+ => H+ + 1-deoxy-D-xylulose 5-phosphate + NADPH | cytosol | 1.1.1.267 | - | -
Thiazole phosphate synthesis | ATP C10H12N5O13P3 + L-Cysteine + 1-deoxy-D-xylulose 5-phosphate + L-Tyrosine => 4-Hydroxy-benzyl alcohol + CO2 + 4-Methyl-5-(2-phosphoethyl)-thiazole + H+ + H2O + L-Alanine + AMP C10H12N5O7P + Diphosphate | cytosol | - | - | -
Thiamine-phosphate diphosphorylase | 2-Methyl-4-amino-5-hydroxymethylpyrimidine diphosphate + 4-Methyl-5-(2-phosphoethyl)-thiazole + H+ => Thiamin monophosphate + Diphosphate | cytosol | 2.5.1.3 | - | -
Thiamine-phosphate kinase | ATP C10H12N5O13P3 + Thiamin monophosphate => ADP C10H12N5O10P2 + Thiamine diphosphate | cytosol | 2.7.4.16 | - | -
Thiamine-phosphate kinase | ADP C10H12N5O10P2 + Thiamine diphosphate => ATP C10H12N5O13P3 + Thiamin monophosphate | cytosol | 2.7.4.16 | - | -
Dihydrofolate synthase | ATP C10H12N5O13P3 + L-Glutamate + Dihydropteroate => H+ + 7,8-Dihydrofolate + ADP C10H12N5O10P2 + Phosphate | cytosol | 6.3.2.12, 6.3.2.17 | - | -
Dihydrofolate reductase | H+ + 7,8-Dihydrofolate + NADPH => 5,6,7,8-Tetrahydrofolate + NADP+ | cytosol | 1.5.1.3 | - | -
Dihydrofolate reductase | 5,6,7,8-Tetrahydrofolate + NADP+ => H+ + 7,8-Dihydrofolate + NADPH | cytosol | 1.5.1.3 | - | -
3,4-Dihydroxy-2-butanone-4-phosphate synthase | D-Ribulose 5-phosphate => 3,4-dihydroxy-2-butanone 4-phosphate + H+ + Formate | cytosol | 4.1.99.12 | - | -
Riboflavin synthase | 4-(1-D-Ribitylamino)-5-aminouracil + 3,4-dihydroxy-2-butanone 4-phosphate => 2 H2O + 6,7-Dimethyl-8-(1-D-ribityl)lumazine + Phosphate | cytosol | 2.5.1.78, 2.5.1.9 | - | -
Riboflavin synthase | 2 6,7-Dimethyl-8-(1-D-ribityl)lumazine => 4-(1-D-Ribitylamino)-5-aminouracil + Riboflavin C17H20N4O6 | cytosol | 2.5.1.9 | - | -
Riboflavin kinase | ATP C10H12N5O13P3 + Riboflavin C17H20N4O6 => H+ + ADP C10H12N5O10P2 + FMN C17H19N4O9P | cytosol | 2.7.1.26 | - | -
FMN adenylyltransferase | ATP C10H12N5O13P3 + H+ + FMN C17H19N4O9P => FAD + Diphosphate | cytosol | 2.7.7.2 | - | -
5-amino-6-(5-phosphoribosylamino)uracil reductase | 5-Amino-6-(5'-phosphoribosylamino)uracil + H+ + NADPH => 5-Amino-6-(5'-phosphoribitylamino)uracil + NADP+ | cytosol | 1.1.1.193 | - | -
Pyrimidine phosphatase | 5-Amino-6-(5'-phosphoribitylamino)uracil + H2O => 4-(1-D-Ribitylamino)-5-aminouracil + Phosphate | cytosol | 3.1.3.-, 3.1.3.104 | - | -
Aspartate 1-decarboxylase | H+ + L-Aspartate => CO2 + Beta-Alanine | cytosol | 4.1.1.11, 4.1.1.15 | - | -
Pantothenate synthase | ATP C10H12N5O13P3 + Beta-Alanine + (R)-Pantoate => H+ + AMP C10H12N5O7P + (R)-Pantothenate + Diphosphate | cytosol | 6.3.2.1 | - | -
Pantothenate kinase | ATP C10H12N5O13P3 + (R)-Pantothenate => D-4'-Phosphopantothenate + H+ + ADP C10H12N5O10P2 | cytosol | 2.7.1.33 | - | -
Phosphopantothenate-cysteine ligase | D-4'-Phosphopantothenate + CTP C9H12N3O14P3 + L-Cysteine => CMP C9H12N3O8P + N-((R)-4-Phosphopantothenoyl)-L-cysteine + H+ + Diphosphate | cytosol | 6.3.2.5 | - | -
Phosphopantothenoylcysteine decarboxylase | N-((R)-4-Phosphopantothenoyl)-L-cysteine + H+ => CO2 + Pantetheine 4'-phosphate | cytosol | 4.1.1.36 | - | -
Pantetheine-phosphate adenylyltransferase | ATP C10H12N5O13P3 + H+ + Pantetheine 4'-phosphate => Dephospho-CoA + Diphosphate | cytosol | 2.7.7.3 | - | -
Dephospho-CoA kinase | ATP C10H12N5O13P3 + Dephospho-CoA => CoA + H+ + ADP C10H12N5O10P2 | cytosol | 2.7.1.24 | - | -
Pantetheine-phosphate adenylyltransferase | Dephospho-CoA + Diphosphate => ATP C10H12N5O13P3 + H+ + Pantetheine 4'-phosphate | cytosol | 2.7.7.3 | - | -
GTP cyclohydrolase I | GTP C10H12N5O14P3 + H2O => H+ + 2-Amino-4-hydroxy-6-(erythro-1,2,3-trihydroxypropyl)dihydropteridine triphosphate + Formate | cytosol | 3.5.4.16 | - | -
Dihydroneopterin triphosphate pyrophosphatase | H2O + 2-Amino-4-hydroxy-6-(erythro-1,2,3-trihydroxypropyl)dihydropteridine triphosphate => H+ + Dihydroneopterin monophosphate + Diphosphate | cytosol | 3.6.1.67 | - | -
Dihydroneopterin monophosphate dephosphorylase | H2O + Dihydroneopterin monophosphate => Dihydroneopterin + Phosphate | cytosol | 3.6.1, 3.6.1.- | - | -
Hydroxymethylpyrimidine kinase (ATP) | ATP C10H12N5O13P3 + 4-Amino-5-hydroxymethyl-2-methylpyrimidine => 4-Amino-2-methyl-5-phosphomethylpyrimidine + H+ + ADP C10H12N5O10P2 | cytosol | 2.7.1.49 | - | -
Phosphomethylpyrimidine kinase | ATP C10H12N5O13P3 + 4-Amino-2-methyl-5-phosphomethylpyrimidine => 2-Methyl-4-amino-5-hydroxymethylpyrimidine diphosphate + ADP C10H12N5O10P2 | cytosol | 2.7.4.7 | - | -
3-methyl-2-oxobutanoate hydroxymethyltransferase | 3-Methyl-2-oxobutanoate + H2O + 5,10-Methylenetetrahydrofolate => 2-Dehydropantoate + 5,6,7,8-Tetrahydrofolate | cytosol | 2.1.2.11 | - | -
2-dehydropantoate 2-reductase | 2-Dehydropantoate + H+ + NADPH => NADP+ + (R)-Pantoate | cytosol | 1.1.1.169 | - | -
NAD kinase | ATP C10H12N5O13P3 + NAD+ => H+ + ADP C10H12N5O10P2 + NADP+ | cytosol | 2.7.1.23 | - | -
NAD synthase (nh3) | ATP C10H12N5O13P3 + Deamino-NAD+ + Ammonium => H+ + AMP C10H12N5O7P + NAD+ + Diphosphate | cytosol | 6.3.1.5, 6.3.5.1 | - | -
Quinolinate synthase | Dihydroxyacetone phosphate + Iminoaspartate => 2 H2O + Phosphate + Quinolinate | cytosol | 2.5.1.72 | - | -
Nicotinate-nucleotide diphosphorylase (carboxylating) | 2 H+ + 5-Phospho-alpha-D-ribose 1-diphosphate + Quinolinate => CO2 + Nicotinate D-ribonucleotide + Diphosphate | cytosol | 2.4.2.19 | - | -
Acyl-carrier protein synthase | CoA + Apoprotein => ACP + H+ + Adenosine 3',5'-bisphosphate | cytosol | 2.7.8.7 | - | -
Nicotinamide-nucleotide adenylyltransferase | NAD+ + Diphosphate => ATP C10H12N5O13P3 + H+ + NMN C11H14N2O8P | cytosol | 2.7.7.1, 2.7.7.18 | - | -
Nicotinamide-nucleotide adenylyltransferase | ATP C10H12N5O13P3 + H+ + NMN C11H14N2O8P => NAD+ + Diphosphate | cytosol | 2.7.7.1, 2.7.7.18 | - | -

Subsystem: Cofactor and Prosthetic Group Biosynthesis